Pathway: Metabolic pathways - Fusarium keratoplasticum (part 5 of 11)
KEGG pathway fkr01100
Organism: Fusarium keratoplasticum (Eukaryotes > Fungi > Ascomycetes > Sordariomycetes)
Projected from a reference pathway through KEGG orthologs, so not all of it need apply to this organism.

Adenine ribonucleotide degradation, AMP => Urate (module M00958, partly present):
(6) Hypoxanthine <=> Xanthine. Hypoxanthine + NAD+ + H2O <=> Xanthine + NADH + H+ (R01768, EC 1.17.1.4). Catalysed by xanthine dehydrogenase/oxidase: NCS57_00025300, NCS57_00662900. Alternatively: Hypoxanthine + Oxygen + H2O <=> Xanthine + Hydrogen peroxide (R01769, EC 1.17.3.2). Catalysed by xanthine dehydrogenase/oxidase: NCS57_00025300, NCS57_00662900.
(7) Xanthine <=> Urate. Xanthine + NAD+ + H2O <=> Urate + NADH + H+ (R02103, EC 1.17.1.4). Catalysed by xanthine dehydrogenase/oxidase: NCS57_00025300, NCS57_00662900. Alternatively: Xanthine + H2O + Oxygen <=> Urate + Hydrogen peroxide (R02107, EC 1.17.3.2). Catalysed by xanthine dehydrogenase/oxidase: NCS57_00025300, NCS57_00662900.

De novo pyrimidine biosynthesis, glutamine (+ PRPP) => UMP (module M00051, partly present):
(1) L-Glutamine <=> Carbamoyl phosphate. 2 ATP + L-Glutamine + HCO3- + H2O <=> 2 ADP + Orthophosphate + L-Glutamate + Carbamoyl phosphate (R00575, EC 6.3.5.5). Catalysed by carbamoyl-phosphate synthase large subunit: NCS57_00062100; carbamoyl-phosphate synthase small subunit: NCS57_00267000; carbamoyl-phosphate synthase / aspartate carbamoyltransferase: NCS57_00277200.
(2) Carbamoyl phosphate <=> N-Carbamoyl-L-aspartate. Carbamoyl phosphate + L-Aspartate <=> Orthophosphate + N-Carbamoyl-L-aspartate (R01397, EC 2.1.3.2). Catalysed by carbamoyl-phosphate synthase / aspartate carbamoyltransferase: NCS57_00277200.
(3) N-Carbamoyl-L-aspartate <=> (S)-Dihydroorotate. (S)-Dihydroorotate + H2O <=> N-Carbamoyl-L-aspartate (R01993, EC 3.5.2.3). Catalysed by dihydroorotase: NCS57_00269700.
(4) (S)-Dihydroorotate <=> Orotate. (S)-Dihydroorotate + Fumarate <=> Orotate + Succinate (R01867, EC 1.3.98.1). Catalysed by dihydroorotate dehydrogenase (fumarate): NCS57_01367900. Alternatively: (S)-Dihydroorotate + Quinone <=> Orotate + Hydroquinone (R01868, EC 1.3.5.2). Catalysed by dihydroorotate dehydrogenase: NCS57_00224500.
(5) Orotate + 5-Phospho-alpha-D-ribose 1-diphosphate <=> Orotidine 5'-phosphate. Orotidine 5'-phosphate + Diphosphate <=> Orotate + 5-Phospho-alpha-D-ribose 1-diphosphate (R01870, EC 2.4.2.10). Catalysed by orotate phosphoribosyltransferase: NCS57_00241500; uridine monophosphate synthetase: NCS57_00569400.
(6) Orotidine 5'-phosphate <=> UMP. Orotidine 5'-phosphate <=> UMP + CO2 (R00965, EC 4.1.1.23). Catalysed by uridine monophosphate synthetase: NCS57_00569400.

Siroheme biosynthesis, glutamyl-tRNA => siroheme (module M00846, partly present):
(1) L-Glutamyl-tRNA(Glu) <=> (S)-4-Amino-5-oxopentanoate. Reaction R04109. No gene is listed for this step.
(2) (S)-4-Amino-5-oxopentanoate <=> 5-Aminolevulinate. Reaction R02272 (NCS57_00065100), as in step 3 of module M00121.
(3) 5-Aminolevulinate <=> Porphobilinogen. Reaction R00036 (NCS57_00735800), as in step 2 of module M00868.
(4) Porphobilinogen <=> Hydroxymethylbilane. Reaction R00084 (NCS57_00829500, NCS57_00994700), as in step 3 of module M00868.
(5) Hydroxymethylbilane <=> Uroporphyrinogen III. Reaction R03165 (NCS57_00551200), as in step 4 of module M00868.
(6) Uroporphyrinogen III <=> Precorrin 2. 2 S-Adenosyl-L-methionine + Uroporphyrinogen III <=> 2 S-Adenosyl-L-homocysteine + Precorrin 2 (R03194, EC 2.1.1.107). Catalysed by uroporphyrin-III C-methyltransferase: NCS57_00285500.
(7) Precorrin 2 <=> Sirohydrochlorin. Precorrin 2 + NAD+ <=> Sirohydrochlorin + NADH + H+ (R03947, EC 1.3.1.76). Catalysed by precorrin-2 dehydrogenase / sirohydrochlorin ferrochelatase: NCS57_00843600.
(8) Sirohydrochlorin <=> Siroheme. Siroheme + 2 H+ <=> Fe2+ + Sirohydrochlorin (R02864, EC 4.99.1.4). Catalysed by precorrin-2 dehydrogenase / sirohydrochlorin ferrochelatase: NCS57_00843600.

Heme biosynthesis, bacteria, glutamyl-tRNA => coproporphyrin III => heme (module M00926, partly present):
(1) L-Glutamyl-tRNA(Glu) <=> (S)-4-Amino-5-oxopentanoate. Reaction R04109. No gene is listed for this step.
(2) (S)-4-Amino-5-oxopentanoate <=> 5-Aminolevulinate. Reaction R02272 (NCS57_00065100), as in step 3 of module M00121.
(3) 5-Aminolevulinate <=> Porphobilinogen. Reaction R00036 (NCS57_00735800), as in step 2 of module M00868.
(4) Porphobilinogen <=> Hydroxymethylbilane. Reaction R00084 (NCS57_00829500, NCS57_00994700), as in step 3 of module M00868.
(5) Hydroxymethylbilane <=> Uroporphyrinogen III. Reaction R03165 (NCS57_00551200), as in step 4 of module M00868.
(6) Uroporphyrinogen III <=> Coproporphyrinogen III. Reaction R03197 (NCS57_00046900), as in step 5 of module M00868.
(7) Coproporphyrinogen III <=> Coproporphyrin III. Coproporphyrinogen III + 3 Oxygen <=> Coproporphyrin III + 3 Hydrogen peroxide (R04178, EC 1.3.3.15). Catalysed by protoporphyrinogen/coproporphyrinogen III oxidase: NCS57_00055500.
(8) Coproporphyrin III <=> Fe-coproporphyrin III. Fe-coproporphyrin III + 2 H+ <=> Coproporphyrin III + Fe2+ (R11329, EC 4.99.1.9). Catalysed by protoporphyrin/coproporphyrin ferrochelatase: NCS57_01235700.
(9) Fe-coproporphyrin III <=> Heme. Reaction R11522. No gene is listed for this step.

Riboflavin biosynthesis, fungi, GTP => riboflavin/FMN/FAD (module M00911, partly present):
(1) GTP <=> 2,5-Diamino-6-(5-phospho-D-ribosylamino)pyrimidin-4(3H)-one. GTP + 4 H2O <=> Formate + 2,5-Diamino-6-(5-phospho-D-ribosylamino)pyrimidin-4(3H)-one + 2 Orthophosphate (R00425, EC 3.5.4.25). Catalysed by GTP cyclohydrolase II: NCS57_01071300.
(2) 2,5-Diamino-6-(5-phospho-D-ribosylamino)pyrimidin-4(3H)-one => 2,5-Diamino-6-(5-phospho-D-ribitylamino)pyrimidin-4(3H)-one. 2,5-Diamino-6-(5-phospho-D-ribosylamino)pyrimidin-4(3H)-one + NADH + H+ <=> 2,5-Diamino-6-(5-phospho-D-ribitylamino)pyrimidin-4(3H)-one + NAD+ (R09375, EC 1.1.1.302). Catalysed by 2,5-diamino-6-(ribosylamino)-4(3H)-pyrimidinone 5'-phosphate reductase: NCS57_00243800. Alternatively: 2,5-Diamino-6-(5-phospho-D-ribosylamino)pyrimidin-4(3H)-one + NADPH + H+ <=> 2,5-Diamino-6-(5-phospho-D-ribitylamino)pyrimidin-4(3H)-one + NADP+ (R09376, EC 1.1.1.302). Catalysed by 2,5-diamino-6-(ribosylamino)-4(3H)-pyrimidinone 5'-phosphate reductase: NCS57_00243800.
(3) 2,5-Diamino-6-(5-phospho-D-ribitylamino)pyrimidin-4(3H)-one <=> 5-Amino-6-(5'-phospho-D-ribitylamino)uracil. Reaction R09377. No gene is listed for this step.
(4) 5-Amino-6-(5'-phospho-D-ribitylamino)uracil <=> 5-Amino-6-(1-D-ribitylamino)uracil. Reaction R07280. No gene is listed for this step.
(5) New starting compound: D-Ribulose 5-phosphate <=> L-3,4-Dihydroxybutan-2-one 4-phosphate. D-Ribulose 5-phosphate <=> L-3,4-Dihydroxybutan-2-one 4-phosphate + Formate (R07281, EC 4.1.99.12). Catalysed by 3,4-dihydroxy 2-butanone 4-phosphate synthase: NCS57_00388200.
(6) 5-Amino-6-(1-D-ribitylamino)uracil + L-3,4-Dihydroxybutan-2-one 4-phosphate <=> 6,7-Dimethyl-8-(D-ribityl)lumazine. 5-Amino-6-(1-D-ribitylamino)uracil + L-3,4-Dihydroxybutan-2-one 4-phosphate <=> 6,7-Dimethyl-8-(D-ribityl)lumazine + 2 H2O + Orthophosphate (R04457, EC 2.5.1.78). Catalysed by 6,7-dimethyl-8-ribityllumazine synthase: NCS57_00067500.
(7) 6,7-Dimethyl-8-(D-ribityl)lumazine <=> Riboflavin. 2 6,7-Dimethyl-8-(D-ribityl)lumazine <=> Riboflavin + 5-Amino-6-(1-D-ribitylamino)uracil (R00066, EC 2.5.1.9). Catalysed by riboflavin synthase: NCS57_00070400.
(8) Riboflavin <=> FMN. ATP + Riboflavin <=> ADP + FMN (R00549, EC 2.7.1.26). Catalysed by riboflavin kinase: NCS57_00396200.
(9) FMN <=> FAD. ATP + FMN <=> Diphosphate + FAD (R00161, EC 2.7.7.2). Catalysed by FAD synthetase: NCS57_01229900.

NAD biosynthesis, tryptophan => quinolinate => NAD (module M00912, partly present):
(1) L-Tryptophan <=> L-Formylkynurenine. L-Tryptophan + Oxygen <=> L-Formylkynurenine (R00678, EC 1.13.11.52). Catalysed by indoleamine 2,3-dioxygenase: NCS57_00896000, NCS57_00990300, NCS57_01198600.
(2) L-Formylkynurenine <=> L-Kynurenine. Reaction R01959. No gene is listed for this step.
(3) L-Kynurenine <=> 3-Hydroxy-L-kynurenine. L-Kynurenine + Oxygen + NADPH + H+ <=> 3-Hydroxy-L-kynurenine + NADP+ + H2O (R01960, EC 1.14.13.9). Catalysed by kynurenine 3-monooxygenase: NCS57_00042300.
(4) 3-Hydroxy-L-kynurenine <=> 3-Hydroxyanthranilate. 3-Hydroxy-L-kynurenine + H2O <=> 3-Hydroxyanthranilate + L-Alanine (R02668, EC 3.7.1.3). Catalysed by kynureninase: NCS57_00876500, NCS57_01198700.
(5) 3-Hydroxyanthranilate <=> 2-Amino-3-carboxymuconate semialdehyde. 3-Hydroxyanthranilate + Oxygen <=> 2-Amino-3-carboxymuconate semialdehyde (R02665, EC 1.13.11.6). Catalysed by 3-hydroxyanthranilate 3,4-dioxygenase: NCS57_00587500.
(6) 2-Amino-3-carboxymuconate semialdehyde <=> Quinolinate. Quinolinate + H2O <=> 2-Amino-3-carboxymuconate semialdehyde (R04293). Non-enzymatic.
(7) Quinolinate <=> Nicotinate D-ribonucleotide. Nicotinate D-ribonucleotide + Diphosphate + CO2 <=> Quinolinate + 5-Phospho-alpha-D-ribose 1-diphosphate (R03348, EC 2.4.2.19). Catalysed by nicotinate-nucleotide pyrophosphorylase (carboxylating): NCS57_00278900.
(8) Nicotinate D-ribonucleotide <=> Deamino-NAD+. ATP + Nicotinate D-ribonucleotide <=> Diphosphate + Deamino-NAD+ (R03005, EC 2.7.7.1, 2.7.7.18). Catalysed by nicotinamide mononucleotide adenylyltransferase: NCS57_00287800, NCS57_01041000; nicotinamide-nucleotide adenylyltransferase: NCS57_00019100.
(9) Deamino-NAD+ <=> NAD+. ATP + Deamino-NAD+ + L-Glutamine + H2O <=> AMP + Diphosphate + NAD+ + L-Glutamate (R00257, EC 6.3.5.1). Catalysed by NAD+ synthase (glutamine-hydrolysing): NCS57_00374800.

Glucuronate pathway (uronate pathway) (module M00014, partly present):
(1) UDP-glucose <=> UDP-glucuronate. UDP-glucose + H2O + 2 NAD+ <=> UDP-glucuronate + 2 NADH + 2 H+ (R00286, EC 1.1.1.22). Catalysed by UDPglucose 6-dehydrogenase: NCS57_00842200.
(2) UDP-glucuronate <=> beta-D-Glucuronoside. Reaction R01383. No gene is listed for this step.
(3) beta-D-Glucuronoside <=> D-Glucuronate. H2O + beta-D-Glucuronoside <=> D-Glucuronate + Alcohol (R01478, EC 3.2.1.31). Catalysed by beta-glucuronidase: NCS57_00985700.
(4) D-Glucuronate <=> L-Gulonate. L-Gulonate + NADP+ <=> D-Glucuronate + NADPH + H+ (R01481, EC 1.1.1.2). Catalysed by alcohol dehydrogenase (NADP+): NCS57_00010900, NCS57_00469300, NCS57_00470700, NCS57_00642900, NCS57_01086900.
(5) L-Gulonate <=> 3-Dehydro-L-gulonate. Reaction R02640. No gene is listed for this step.
(6) 3-Dehydro-L-gulonate <=> L-Xylulose. Reaction R01905. No gene is listed for this step.
(7) L-Xylulose <=> Xylitol. Xylitol + NADP+ <=> L-Xylulose + NADPH + H+ (R01904, EC 1.1.1.10). Catalysed by L-xylulose reductase: NCS57_00717300, NCS57_00760000, NCS57_00814900.
(8) Xylitol <=> D-Xylulose. Xylitol + NAD+ <=> D-Xylulose + NADH + H+ (R01896, EC 1.1.1.14, 1.1.1.9). Catalysed by L-iditol 2-dehydrogenase: NCS57_00272100, NCS57_00448100; D-xylulose reductase: NCS57_01209600.
(9) D-Xylulose <=> D-Xylulose 5-phosphate. ATP + D-Xylulose <=> ADP + D-Xylulose 5-phosphate (R01639, EC 2.7.1.17). Catalysed by xylulokinase: NCS57_01033900.

Purine degradation, xanthine => urea (module M00546, partly present):
(1) Xanthine <=> Urate. Reaction R02103 (NCS57_00025300, NCS57_00662900), as in step 7 of module M00958. Alternatively: Reaction R02107 (NCS57_00025300, NCS57_00662900), as in step 7 of module M00958.
(2) Urate <=> 5-Hydroxyisourate. Urate + Oxygen + H2O <=> 5-Hydroxyisourate + Hydrogen peroxide (R02106, EC 1.7.3.3). Catalysed by urate oxidase: NCS57_00876000.
(3) 5-Hydroxyisourate <=> 5-Hydroxy-2-oxo-4-ureido-2,5-dihydro-1H-imidazole-5-carboxylate. 5-Hydroxyisourate + H2O <=> 5-Hydroxy-2-oxo-4-ureido-2,5-dihydro-1H-imidazole-5-carboxylate (R06601, EC 3.5.2.17). Catalysed by 5-hydroxyisourate hydrolase: NCS57_00726300.
(4) 5-Hydroxy-2-oxo-4-ureido-2,5-dihydro-1H-imidazole-5-carboxylate <=> (S)-Allantoin. Reaction R06604. No gene is listed for this step.
(5) (S)-Allantoin <=> Allantoate. (S)-Allantoin + H2O <=> Allantoate (R02425, EC 3.5.2.5). Catalysed by allantoinase: NCS57_00686100.
(6) Allantoate <=> Urea. Allantoate + H2O <=> (S)-Ureidoglycolate + Urea (R02422, EC 3.5.3.4). Catalysed by allantoicase: NCS57_00573000.

Pantothenate biosynthesis, valine/L-aspartate => pantothenate (module M00119, partly present):
(1) L-Valine <=> 3-Methyl-2-oxobutanoic acid. Reaction R01214 (NCS57_00174900, NCS57_00205300, NCS57_00291200, NCS57_00329700, NCS57_00813200, NCS57_00930400, NCS57_00932400, NCS57_00937700, NCS57_01078100, NCS57_01221400), as in step 5 of module M00019.
(2) 3-Methyl-2-oxobutanoic acid <=> 2-Dehydropantoate. 5,10-Methylenetetrahydrofolate + 3-Methyl-2-oxobutanoic acid + H2O <=> Tetrahydrofolate + 2-Dehydropantoate (R01226, EC 2.1.2.11). Catalysed by 3-methyl-2-oxobutanoate hydroxymethyltransferase: NCS57_00294700, NCS57_01087200.
(3) 2-Dehydropantoate <=> (R)-Pantoate. (R)-Pantoate + NADP+ <=> 2-Dehydropantoate + NADPH + H+ (R02472, EC 1.1.1.169). Catalysed by 2-dehydropantoate 2-reductase: NCS57_00437700, NCS57_00660400, NCS57_00885800, NCS57_00940900, NCS57_01221300, NCS57_01419900.
(4) New starting compound: L-Aspartate <=> beta-Alanine. L-Aspartate <=> beta-Alanine + CO2 (R00489, EC 4.1.1.15). Catalysed by glutamate decarboxylase: NCS57_00024300, NCS57_00585200.
(5) (R)-Pantoate + beta-Alanine <=> Pantothenate. ATP + (R)-Pantoate + beta-Alanine <=> AMP + Diphosphate + Pantothenate (R02473, EC 6.3.2.1). Catalysed by pantoate--beta-alanine ligase: NCS57_00848800.

Pantothenate biosynthesis, 2-oxoisovalerate/spermine => pantothenate (module M00913, partly present):
(1) 3-Methyl-2-oxobutanoic acid <=> 2-Dehydropantoate. Reaction R01226 (NCS57_00294700, NCS57_01087200), as in step 2 of module M00119.
(2) 2-Dehydropantoate <=> (R)-Pantoate. Reaction R02472 (NCS57_00437700, NCS57_00660400, NCS57_00885800, NCS57_00940900, NCS57_01221300, NCS57_01419900), as in step 3 of module M00119.
(3) New starting compound: Spermine <=> 3-Aminopropanal. Spermine + Oxygen + H2O <=> Spermidine + 3-Aminopropanal + Hydrogen peroxide (R09076, EC 1.5.3.16). Catalysed by polyamine oxidase: NCS57_00190700.
(4) 3-Aminopropanal <=> beta-Alanine. 3-Aminopropanal + NAD+ + H2O <=> beta-Alanine + NADH + H+ (R00904, EC 1.2.1.3). Catalysed by aldehyde dehydrogenase (NAD+): NCS57_00129000, NCS57_00164600, NCS57_00360000, NCS57_00517000, NCS57_00517700, NCS57_00669600, NCS57_00758600, NCS57_00793400, NCS57_00806100, NCS57_00829700, NCS57_00848600, NCS57_00907400, NCS57_01068000, NCS57_01223600, NCS57_01254900, NCS57_01430900, NCS57_01467000, NCS57_01488100.
(5) (R)-Pantoate + beta-Alanine <=> Pantothenate. Reaction R02473 (NCS57_00848800), as in step 5 of module M00119.

Guanine ribonucleotide biosynthesis, IMP => GDP,GTP (module M00050, partly present):
(1) IMP <=> Xanthosine 5'-phosphate. IMP + NAD+ + H2O <=> Xanthosine 5'-phosphate + NADH + H+ (R01130, EC 1.1.1.205). Catalysed by IMP dehydrogenase: NCS57_00140100.
(2) Xanthosine 5'-phosphate <=> GMP. ATP + Xanthosine 5'-phosphate + Ammonia <=> AMP + Diphosphate + GMP (R01230, EC 6.3.5.2). Catalysed by GMP synthase (glutamine-hydrolysing): NCS57_01238100, NCS57_01362200. Alternatively: ATP + Xanthosine 5'-phosphate + L-Glutamine + H2O <=> AMP + Diphosphate + GMP + L-Glutamate (R01231, EC 6.3.5.2). Catalysed by GMP synthase (glutamine-hydrolysing): NCS57_01238100, NCS57_01362200.
(3) GMP <=> GDP. ATP + GMP <=> ADP + GDP (R00332, EC 2.7.4.8). Catalysed by guanylate kinase: NCS57_00961800, NCS57_01154100.
(4) GDP <=> GTP. Reaction R00330. No gene is listed for this step.

Deoxyribonucleotide biosynthesis, ADP/GDP/CDP/UDP => dATP/dGTP/dCTP/dUTP (module M00053, partly present):
(1) ADP <=> dADP. dADP + Thioredoxin disulfide + H2O <=> Thioredoxin + ADP (R02017, EC 1.17.4.1). Catalysed by ribonucleoside-diphosphate reductase subunit M1: NCS57_00571000; ribonucleoside-diphosphate reductase subunit M2: NCS57_01044300.
(2) dADP <=> dATP. Reaction R01137. No gene is listed for this step.
(3) New starting compound: GDP <=> dGDP. dGDP + Thioredoxin disulfide + H2O <=> GDP + Thioredoxin (R02019, EC 1.17.4.1). Catalysed by ribonucleoside-diphosphate reductase subunit M1: NCS57_00571000; ribonucleoside-diphosphate reductase subunit M2: NCS57_01044300.
(4) dGDP <=> dGTP. Reaction R01857. No gene is listed for this step.
(5) New starting compound: CDP <=> dCDP. dCDP + Thioredoxin disulfide + H2O <=> Thioredoxin + CDP (R02024, EC 1.17.4.1). Catalysed by ribonucleoside-diphosphate reductase subunit M1: NCS57_00571000; ribonucleoside-diphosphate reductase subunit M2: NCS57_01044300.
(6) dCDP <=> dCTP. Reaction R02326. No gene is listed for this step.
(7) New starting compound: UDP <=> dUDP. dUDP + Thioredoxin disulfide + H2O <=> Thioredoxin + UDP (R02018, EC 1.17.4.1). Catalysed by ribonucleoside-diphosphate reductase subunit M1: NCS57_00571000; ribonucleoside-diphosphate reductase subunit M2: NCS57_01044300.
(8) dUDP <=> dUTP. Reaction R02331. No gene is listed for this step.

Coenzyme A biosynthesis, pantothenate => CoA (module M00120, partly present):
(1) Pantothenate <=> D-4'-Phosphopantothenate. ATP + Pantothenate <=> ADP + D-4'-Phosphopantothenate (R03018, EC 2.7.1.33). Catalysed by type II pantothenate kinase: NCS57_00410400, NCS57_01289800.
(2) D-4'-Phosphopantothenate <=> (R)-4'-Phosphopantothenoyl-L-cysteine. ATP + D-4'-Phosphopantothenate + L-Cysteine <=> AMP + Diphosphate + (R)-4'-Phosphopantothenoyl-L-cysteine (R04230, EC 6.3.2.51). Catalysed by phosphopantothenate---cysteine ligase (ATP): NCS57_00427800.
(3) (R)-4'-Phosphopantothenoyl-L-cysteine <=> Pantetheine 4'-phosphate. (R)-4'-Phosphopantothenoyl-L-cysteine <=> Pantetheine 4'-phosphate + CO2 (R03269, EC 4.1.1.36). Catalysed by phosphopantothenoylcysteine decarboxylase: NCS57_01078400.
(4) Pantetheine 4'-phosphate <=> Dephospho-CoA. Reaction R03035. No gene is listed for this step.
(5) Dephospho-CoA <=> CoA. ATP + Dephospho-CoA <=> ADP + CoA (R00130, EC 2.7.1.24). Catalysed by dephospho-CoA kinase: NCS57_01026500.

Molybdenum cofactor biosynthesis, GTP => molybdenum cofactor (module M00880, partly present):
(1) GTP <=> (8S)-3',8-Cyclo-7,8-dihydroguanosine 5'-triphosphate. GTP + S-Adenosyl-L-methionine + Reduced acceptor <=> (8S)-3',8-Cyclo-7,8-dihydroguanosine 5'-triphosphate + 5'-Deoxyadenosine + L-Methionine + Acceptor (R09394, EC 4.1.99.22). Catalysed by GTP 3',8-cyclase: NCS57_00604500.
(2) (8S)-3',8-Cyclo-7,8-dihydroguanosine 5'-triphosphate <=> Precursor Z. Reaction R11372. No gene is listed for this step.
(3) Precursor Z <=> Molybdopterin. Precursor Z + 2 Thiocarboxy-[sulfur-carrier protein] <=> Molybdopterin + 2 Sulfur-carrier protein (R09395, EC 2.8.1.12). Catalysed by molybdopterin synthase catalytic subunit: NCS57_00409500.
(4) Molybdopterin <=> Adenylated molybdopterin. ATP + Molybdopterin <=> Diphosphate + Adenylated molybdopterin (R09726, EC 2.7.7.75). Catalysed by gephyrin: NCS57_01233900.
(5) Adenylated molybdopterin <=> Molybdoenzyme molybdenum cofactor. Adenylated molybdopterin + Molybdate <=> Molybdoenzyme molybdenum cofactor + AMP + H2O (R09735, EC 2.10.1.1). Catalysed by gephyrin: NCS57_01233900.

Pyrimidine deoxyribonucleotide biosynthesis, UDP => dTTP (module M00938, partly present):
(1) UDP <=> dUDP. Reaction R02018 (NCS57_00571000, NCS57_01044300), as in step 7 of module M00053.
(2) dUDP <=> dUTP. Reaction R02331. No gene is listed for this step.
(3) dUTP <=> dUMP. dUTP + H2O <=> dUMP + Diphosphate (R02100, EC 3.6.1.23). Catalysed by dUTP diphosphatase: NCS57_00077900.
(4) dUMP <=> dTMP. dUMP + 5,10-Methylenetetrahydrofolate <=> Dihydrofolate + dTMP (R02101, EC 2.1.1.45). Catalysed by thymidylate synthase: NCS57_00080200.
(5) dTMP <=> dTDP. ATP + dTMP <=> ADP + dTDP (R02094, EC 2.7.4.9). Catalysed by dTMP kinase: NCS57_00993900.
(6) dTDP <=> dTTP. Reaction R02093. No gene is listed for this step.

Betaine degradation, bacteria, betaine => pyruvate (module M00975, partly present):
(1) Betaine <=> N,N-Dimethylglycine. Reaction R13016. No gene is listed for this step.
(2) N,N-Dimethylglycine <=> Sarcosine. N,N-Dimethylglycine + Tetrahydrofolate + Oxygen <=> Sarcosine + 5,10-Methylenetetrahydrofolate + Hydrogen peroxide (R01564, EC 1.5.3.10). Catalysed by dimethylglycine oxidase: NCS57_01312700.
(3) Sarcosine <=> Glycine. Sarcosine + H2O + Oxygen <=> Glycine + Formaldehyde + Hydrogen peroxide (R00610, EC 1.5.3.1). Catalysed by sarcosine oxidase / L-pipecolate oxidase: NCS57_00332200, NCS57_00343200, NCS57_00391000, NCS57_00477800, NCS57_00653300, NCS57_00676000, NCS57_00958600, NCS57_00993500, NCS57_01014600, NCS57_01254100, NCS57_01301600, NCS57_01320000, NCS57_01330100, NCS57_01456200, NCS57_01461600.
(4) Glycine <=> L-Serine. Reaction R00945 (NCS57_00378800, NCS57_00561400, NCS57_00714800), as in step 1 of module M00141.
(5) L-Serine <=> Pyruvate. L-Serine <=> Pyruvate + Ammonia (R00220, EC 4.3.1.17, 4.3.1.19). Catalysed by threonine dehydratase: NCS57_00159200, NCS57_00748500, NCS57_01314400; L-serine/L-threonine ammonia-lyase: NCS57_00378500, NCS57_01126500.

Guanine ribonucleotide degradation, GMP => Urate (module M00959, partly present):
(1) GMP <=> Guanosine. GMP + H2O <=> Guanosine + Orthophosphate (R01227, EC 3.1.3.5). Catalysed by 5'/3'-nucleotidase: NCS57_01456600.
(2) Guanosine <=> Guanine. Reaction R02147. No gene is listed for this step.
(3) Guanine <=> Xanthine. Guanine + H2O <=> Xanthine + Ammonia (R01676, EC 3.5.4.3). Catalysed by guanine deaminase: NCS57_01261000, NCS57_01457400.
(4) Xanthine <=> Urate. Reaction R02103 (NCS57_00025300, NCS57_00662900), as in step 7 of module M00958. Alternatively: Reaction R02107 (NCS57_00025300, NCS57_00662900), as in step 7 of module M00958.

Adenine ribonucleotide biosynthesis, IMP => ADP,ATP (module M00049, partly present):
(1) IMP <=> N6-(1,2-Dicarboxyethyl)-AMP. GTP + IMP + L-Aspartate <=> GDP + Orthophosphate + N6-(1,2-Dicarboxyethyl)-AMP (R01135, EC 6.3.4.4). Catalysed by adenylosuccinate synthase: NCS57_00708700.
(2) N6-(1,2-Dicarboxyethyl)-AMP <=> AMP. N6-(1,2-Dicarboxyethyl)-AMP <=> Fumarate + AMP (R01083, EC 4.3.2.2). Catalysed by adenylosuccinate lyase: NCS57_00862300.
(3) AMP => ADP. ATP + AMP <=> 2 ADP (R00127, EC 2.7.4.3). Catalysed by adenylate kinase: NCS57_00710400; adenylate kinase: NCS57_01111300. Alternatively: Nucleoside triphosphate + AMP <=> NDP + ADP (R00333, EC 2.7.4.10). Catalysed by nucleoside-triphosphate--adenylate kinase: NCS57_01219900.
(4) ADP <=> ATP. Reaction R00331. No gene is listed for this step.

Pyrimidine ribonucleotide biosynthesis, UMP => UDP/UTP,CDP/CTP (module M00052, partly present):
(1) UMP <=> UDP. ATP + UMP <=> ADP + UDP (R00158, EC 2.7.4.14). Catalysed by UMP-CMP kinase: NCS57_00594600.
(2) UDP <=> UTP. Reaction R00156. No gene is listed for this step.
(3) UTP <=> CTP. ATP + UTP + Ammonia <=> ADP + Orthophosphate + CTP (R00571, EC 6.3.4.2). Catalysed by CTP synthase: NCS57_01064100, NCS57_01122200. Alternatively: ATP + UTP + L-Glutamine + H2O <=> ADP + Orthophosphate + CTP + L-Glutamate (R00573, EC 6.3.4.2). Catalysed by CTP synthase: NCS57_01064100, NCS57_01122200.
(4) CTP <=> CDP. Reaction R00570. No gene is listed for this step.

Fusarinine C biosynthesis, ornithine => fusarinine C (module M01071, partly present):
(1) (R)-Mevalonate <=> Mevalonyl-CoA (R13751). Catalysed by mevalonyl-CoA ligase: NCS57_00970400, NCS57_00970800, NCS57_01053300.
(2) Mevalonyl-CoA <=> Anhydromevalonyl-CoA. Reaction R13752. No gene is listed for this step.
(3) New starting compound: L-Ornithine <=> N5-Hydroxy-L-ornithine. L-Ornithine + NADH + H+ + Oxygen <=> N5-Hydroxy-L-ornithine + NAD+ + H2O (R10790, EC 1.14.13.196). Catalysed by L-ornithine N5-monooxygenase: NCS57_00306800. Alternatively: Reaction R10789 (NCS57_00306800), as in step 1 of module M01070.
(4) Anhydromevalonyl-CoA + N5-Hydroxy-L-ornithine <=> N5-Anhydromevalonyl-N5-hydroxy-L-ornithine. N5-Hydroxy-L-ornithine + Anhydromevalonyl-CoA <=> N5-Anhydromevalonyl-N5-hydroxy-L-ornithine + CoA (R13753, EC 2.3.1.-). Catalysed by N5-hydroxy-L-ornithine N5-transacylase: NCS57_01053400, NCS57_01351000, NCS57_01399100.
(5) N5-Anhydromevalonyl-N5-hydroxy-L-ornithine <=> Fusarinine C. 3 N5-Anhydromevalonyl-N5-hydroxy-L-ornithine <=> Fusarinine C (R13754). Catalysed by fusarinine C synthase: NCS57_01053200, NCS57_01398900.

GPI-anchor remodeling (module M00983, partly present):
(1) C22970 <=> C22971. C22970 + H2O <=> C22971 + Hexadecanoic acid (R13398, EC 3.-.-.-). Catalysed by GPI inositol-deacylase: NCS57_01243300.
(2) C22971 <=> C22963. C22971 + H2O <=> C22963 + Ethanolamine phosphate (R13399, EC 3.1.-.-). Catalysed by ethanolamine phosphate phosphodiesterase: NCS57_00160700, NCS57_01201400.
(3) C22963 <=> C22964. C22963 + H2O <=> C22964 + Unsaturated fatty acid (R13394, EC 3.1.1.-). Catalysed by post-GPI attachment to proteins factor 3: NCS57_00069800.
(4) C22964 <=> C22965. Reaction R13396. No gene is listed for this step.

Inositol phosphate metabolism, PI=> PIP2 => Ins(1,4,5)P3 => Ins(1,3,4,5)P4 (module M00130, partly present):
(1) 1-Phosphatidyl-D-myo-inositol <=> 1-Phosphatidyl-1D-myo-inositol 4-phosphate. ATP + 1-Phosphatidyl-D-myo-inositol <=> ADP + 1-Phosphatidyl-1D-myo-inositol 4-phosphate (R03361, EC 2.7.1.67). Catalysed by phosphatidylinositol 4-kinase A: NCS57_00067800; phosphatidylinositol 4-kinase type 2: NCS57_00237900; phosphatidylinositol 4-kinase B: NCS57_01034800.
(2) 1-Phosphatidyl-1D-myo-inositol 4-phosphate <=> 1-Phosphatidyl-D-myo-inositol 4,5-bisphosphate. ATP + 1-Phosphatidyl-1D-myo-inositol 4-phosphate <=> ADP + 1-Phosphatidyl-D-myo-inositol 4,5-bisphosphate (R03469, EC 2.7.1.68). Catalysed by 1-phosphatidylinositol-4-phosphate 5-kinase: NCS57_00701700.
(3) 1-Phosphatidyl-D-myo-inositol 4,5-bisphosphate <=> D-myo-Inositol 1,4,5-trisphosphate. Reaction R03435. No gene is listed for this step.
(4) D-myo-Inositol 1,4,5-trisphosphate <=> 1D-myo-Inositol 1,3,4,5-tetrakisphosphate. Reaction R03433. No gene is listed for this step.

GABA biosynthesis, eukaryotes, putrescine => GABA (module M00135, partly present):
(1) Putrescine <=> N-Acetylputrescine. Reaction R01156. No gene is listed for this step.
(2) N-Acetylputrescine <=> N4-Acetylaminobutanal. N-Acetylputrescine + H2O + Oxygen <=> N4-Acetylaminobutanal + Ammonia + Hydrogen peroxide (R04025, EC 1.4.3.4). Catalysed by monoamine oxidase: NCS57_00532700, NCS57_00796600, NCS57_01086300, NCS57_01319200, NCS57_01459100.
(3) N4-Acetylaminobutanal <=> 4-Acetamidobutanoate. N4-Acetylaminobutanal + NAD+ + H2O <=> 4-Acetamidobutanoate + NADH + H+ (R05050, EC 1.2.1.3). Catalysed by aldehyde dehydrogenase (NAD+): NCS57_00129000, NCS57_00164600, NCS57_00360000, NCS57_00517000, NCS57_00517700, NCS57_00669600, NCS57_00758600, NCS57_00793400, NCS57_00806100, NCS57_00829700, NCS57_00848600, NCS57_00907400, NCS57_01068000, NCS57_01223600, NCS57_01254900, NCS57_01430900, NCS57_01467000, NCS57_01488100.
(4) 4-Acetamidobutanoate <=> 4-Aminobutanoate. Reaction R01987. No gene is listed for this step.

Catecholamine biosynthesis, tyrosine => dopamine => noradrenaline => adrenaline (module M00042, partly present):
(1) L-Tyrosine <=> 3,4-Dihydroxy-L-phenylalanine. L-Tyrosine + Oxygen <=> 3,4-Dihydroxy-L-phenylalanine + H2O (R00731, EC 1.14.18.1). Catalysed by tyrosinase: NCS57_00191000, NCS57_00292200, NCS57_00364100, NCS57_00676300, NCS57_01020500, NCS57_01257400, NCS57_01393600, NCS57_01420700, NCS57_01447700.
(2) 3,4-Dihydroxy-L-phenylalanine <=> Dopamine. 3,4-Dihydroxy-L-phenylalanine <=> Dopamine + CO2 (R02080, EC 4.1.1.28). Catalysed by aromatic-L-amino-acid/L-tryptophan decarboxylase: NCS57_01233500.
(3) Dopamine <=> L-Noradrenaline. Reaction R02535. No gene is listed for this step.
(4) L-Noradrenaline <=> L-Adrenaline. Reaction R02533. No gene is listed for this step.

Phosphatidylcholine (PC) biosynthesis, choline => PC (module M00090, partly present):
(1) Choline <=> Choline phosphate. ATP + Choline <=> ADP + Choline phosphate (R01021, EC 2.7.1.32). Catalysed by choline kinase: NCS57_00280000.
(2) Choline phosphate <=> CDP-choline. CTP + Choline phosphate <=> Diphosphate + CDP-choline (R01890, EC 2.7.7.15). Catalysed by choline-phosphate cytidylyltransferase: NCS57_00719500.
(3) CDP-choline <=> Phosphatidylcholine. Reaction R01321. No gene is listed for this step.

Chanoclavine aldehyde biosynthesis, tryptophan => chanoclavine-I aldehyde (module M00963, partly present):
(1) L-Tryptophan <=> 4-(3-Methylbut-2-enyl)-L-tryptophan. Reaction R01657. No gene is listed for this step.
(2) 4-(3-Methylbut-2-enyl)-L-tryptophan <=> 4-Dimethylallyl-L-abrine. 4-(3-Methylbut-2-enyl)-L-tryptophan + S-Adenosyl-L-methionine <=> 4-Dimethylallyl-L-abrine + S-Adenosyl-L-homocysteine (R10166, EC 2.1.1.261). Catalysed by 4-dimethylallyltryptophan N-methyltransferase: NCS57_00387600.
(3) 4-Dimethylallyl-L-abrine => Chanoclavine-I. Reaction R12104. No gene is listed for this step.
(4) Chanoclavine-I <=> Chanoclavine-I aldehyde. Chanoclavine-I + NAD+ <=> Chanoclavine-I aldehyde + NADH + H+ (R10128, EC 1.1.1.332). Catalysed by chanoclavine-I dehydrogenase: NCS57_00758700.

UDP-L-Rha biosynthesis, UDP-Glc => UDP-L-Rha (module M01021, partly present):
(1) UDP-glucose <=> UDP-4-dehydro-6-deoxy-D-glucose. Reaction R00293. No gene is listed for this step.
(2) UDP-4-dehydro-6-deoxy-D-glucose <=> UDP-4-keto-rhamnose (R08704, EC 1.1.1.-, 5.1.3.-). Catalysed by 3,5-epimerase/4-reductase: NCS57_00491800.
(3) UDP-4-keto-rhamnose <=> UDP-L-rhamnose. UDP-4-keto-rhamnose + NADPH + H+ <=> UDP-L-rhamnose + NADP+ (R08705, EC 1.1.1.-). Catalysed by 3,5-epimerase/4-reductase: NCS57_00491800.

Further reactions:
  (25R)-3alpha,7alpha,12alpha-Trihydroxy-5beta-cholestan-26-oyl-CoA <=> (25S)-3alpha,7alpha,12alpha-Trihydroxy-5beta-cholestan-26-oyl-CoA (R08734, EC 5.1.99.4). Catalysed by alpha-methylacyl-CoA racemase: NCS57_01127600.
  3alpha,7alpha,12alpha-Trihydroxy-5beta-24-oxocholestanoyl-CoA <=> Choloyl-CoA. Propanoyl-CoA + Choloyl-CoA <=> CoA + 3alpha,7alpha,12alpha-Trihydroxy-5beta-24-oxocholestanoyl-CoA (R03719, EC 2.3.1.176). Catalysed by sterol carrier protein 2: NCS57_00695500.
  (25R)-3alpha,7alpha-Dihydroxy-5beta-cholestanoyl-CoA <=> (25S)-3alpha,7alpha-Dihydroxy-5beta-cholestanoyl-CoA (R08739, EC 5.1.99.4). Catalysed by alpha-methylacyl-CoA racemase: NCS57_01127600.
  3alpha,7alpha-Dihydroxy-5beta-24-oxocholestanoyl-CoA <=> Chenodeoxycholoyl-CoA. Propanoyl-CoA + Chenodeoxycholoyl-CoA <=> CoA + 3alpha,7alpha-Dihydroxy-5beta-24-oxocholestanoyl-CoA (R04811, EC 2.3.1.176). Catalysed by sterol carrier protein 2: NCS57_00695500.
  Cycloartenol <=> 24-Methylidenecycloartanol. Cycloartenol + S-Adenosyl-L-methionine <=> 24-Methylidenecycloartanol + S-Adenosyl-L-homocysteine (R07481, EC 2.1.1.41). Catalysed by sterol 24-C-methyltransferase: NCS57_00216400, NCS57_00451800.
